One subsystem of MD3 (SystemsBioinformatics/pub-data), a genome-scale metabolic model of an organism or community that the file does not name: 3 reactions and 4 genes.

reaction | equation | compartment | EC | gene rule | PMID
Glutamate-5-semialdehyde dehydrogenase | L-Glutamate 5-phosphate + H+ + NADPH => L-Glutamate 5-semialdehyde + NADP+ + Phosphate | cytosol | 1.2.1.41 | BP2041 | -
Glutamate 5 semialdehyde dehydrogenase | L-Glutamate 5-phosphate + H+ + NADH => L-Glutamate 5-semialdehyde + NAD+ + Phosphate | cytosol | 1.2.1.41 | BP2041 | -
Urease | H2O + 2 H+ + Urea CH4N2O => CO2 + 2 Ammonium | cytosol | 3.5.1.5 | BP3169 and BP3168 and BP3171 | -

Subsystem: Urea Cycle